Glycolysis / Gluconeogenesis in Marinobacter adhaerens HP15
Subsystem of Marinobacter-adhaerens-HP15-M9 (27410/course-materials), a genome-scale metabolic model of Marinobacter adhaerens HP15. It holds 21 reactions and 27 genes.
The model file names no subsystems; reactions are grouped by the subsystem or pathway that their identifiers have in BiGG, VMH, KEGG or MetaCyc, so a group may be only a fragment of its pathway.

- Ethanol + NADP+ <-> Acetaldehyde + H+ + NADPH in the cytosol. Alcohol dehydrogenase (ethanol, NADP) (EC 1.1.1.1, 1.1.1.184, 1.1.1.2), encoded by KQ249_RS09285.
- D-Glycerate 2-phosphate <-> H2O + Phosphoenolpyruvate in the cytosol. Enolase (EC 4.2.1.11), encoded by eno or eno.
- ADP + H+ + Phosphoenolpyruvate -> ATP + Pyruvate in the cytosol. Pyruvate kinase (EC 2.7.1.40), encoded by pyk.
- L-Lactate + NAD+ <-> H+ + NADH + Pyruvate in the cytosol. L-lactate dehydrogenase (EC 1.1.1.27), encoded by KQ249_RS17650.
- CoA + NAD+ + Pyruvate -> Acetyl-CoA + CO2 + NADH in the cytosol. Pyruvate dehydrogenase (EC 2.3.1.12), encoded by KQ249_RS12450 or aceF or KQ249_RS02535 or (lpdA and aceF and aceE) or (KQ249_RS12450 and aceF and aceE).
- CoA + Pyruvate + 2 Oxidized ferredoxin -> Acetyl-CoA + CO2 + H+ + 2 Reduced ferredoxin in the cytosol. Pyruvate-ferredoxin oxidoreductase (EC 1.2.7.1, 1.2.7.11), encoded by nifJ.
- ATP + H2O + Pyruvate -> AMP + 2 H+ + Phosphoenolpyruvate + Phosphate in the cytosol. Phosphoenolpyruvate synthase (EC 2.7.9.2), encoded by WP_014577553.1.
- NAD+ + Dihydrolipolprotein -> H+ + NADH + Lipoylprotein in the cytosol. Glycine-cleavage complex (EC 1.8.1.4), encoded by KQ249_RS02535.
- ATP + D-Glucose -> ADP + D-Glucose 6-phosphate + H+ in the cytosol. Hexokinase (D-glucose:ATP) (EC 2.7.1.2), encoded by KQ249_RS14985.
- D-Glucose 6-phosphate <-> D-Fructose 6-phosphate in the cytosol. Glucose-6-phosphate isomerase (EC 5.3.1.9), encoded by pgi.
- ATP + D-Fructose 6-phosphate -> ADP + D-Fructose 1,6-bisphosphate + H+ in the cytosol. Phosphofructokinase (EC 2.7.1.11), encoded by KQ249_RS07200.
- D-Fructose 1,6-bisphosphate <-> Dihydroxyacetone phosphate + Glyceraldehyde 3-phosphate in the cytosol. Fructose-bisphosphate aldolase (EC 4.1.2.13), encoded by fba.
- Dihydroxyacetone phosphate <-> Glyceraldehyde 3-phosphate in the cytosol. Triose-phosphate isomerase (EC 5.3.1.1), encoded by tpiA or tpiA.
- Glyceraldehyde 3-phosphate + NAD+ + Phosphate <-> 3-Phospho-D-glyceroyl phosphate + H+ + NADH in the cytosol. Glyceraldehyde-3-phosphate dehydrogenase (EC 1.2.1.59), encoded by gap or KQ249_RS15420 or KQ249_RS00335.
- 3-Phospho-D-glycerate + ATP <-> 3-Phospho-D-glyceroyl phosphate + ADP in the cytosol. Phosphoglycerate kinase (EC 2.7.2.3), encoded by tpiA or KQ249_RS18630.
- D-Glycerate 2-phosphate <-> 3-Phospho-D-glycerate in the cytosol. Phosphoglycerate mutase (EC 5.4.2.12), encoded by gpmM or KQ249_RS03945.
- Glycogen -> Branching glycogen in the cytosol. 1,4-alpha-glucan branching enzyme (glycogen -> bglycogen) (EC 2.4.1.18), encoded by glgB.
- Branching glycogen -> Glycogen in the cytosol. Glycogen debranching enzyme (bglycogen -> glycogen) (EC 2.4.1.18), no gene assigned.
- Glycogen + Phosphate -> D-Glucose 1-phosphate in the cytosol. Glycogen phosphorylase, encoded by glgB or glgP.
- ATP + D-Glucose 1-phosphate + H+ -> ADPglucose + Diphosphate in the cytosol. Glucose-1-phosphate adenylyltransferase (EC 2.7.7.27), encoded by glgC.
- ADPglucose -> ADP + Glycogen + H+ in the cytosol. Glycogen synthase (ADPGlc) (EC 2.4.1.21), encoded by glgA or KQ249_RS13690.